Model Exported from COBRA Toolbox (emilpaulitz/PCM): MetaCyc:NAD de novo biosynthesis I
Organism: an organism or community that the file does not name
6 reactions and 2 genes.

reaction | equation | compartment | EC | gene rule | PMID
R00481: L-aspartate:oxygen oxidoreductase | O2, oxygen + Aspartate + 1.56284 prot_G01342 -> Hydrogen peroxide + iminoaspartate | chloroplast | 1.4.3.16 | ATBla_1_5G22680 | -
QS_h: Quinolinate synthase | glycerone phosphate + iminoaspartate + 22.8986 prot_G01401 -> 2 H2O, water + Orthophosphate + H+, proton + quinolinate | chloroplast | 2.5.1.72 | ATBla_1_5G49180 | -
R00257: deamido-NAD+:L-glutamine amido-ligase (AMP-forming) | H2O, water + Adenosine 5-triphosphate + Glutamine + Deamino-NAD+ + 0.44804 prot_standard -> Adenosine 5-monophosphate + Diphosphate, Pyrophosphate + Glutamate + H+, proton + Nicotinamide adenine dinucleotide | chloroplast | 6.3.5.1 | - | -
QAPRTase_h: quinolinic acid phosphoribosyltransferase | 2 H+, proton + quinolinate + 5-Phosphoribosyl 1-pyrophosphate + 0.44804 prot_standard -> Diphosphate, Pyrophosphate + CO2, carbon dioxide + Nicotinic acid ribonucleotide | chloroplast | 2.4.2.19 | - | -
R03005: ATP:nicotinamide-nucleotide adenylyltransferase | Adenosine 5-triphosphate + H+, proton + Nicotinic acid ribonucleotide + 0.44804 prot_standard -> Diphosphate, Pyrophosphate + Deamino-NAD+ | chloroplast | 2.7.7.1, 2.7.7.18 | - | -
R00189: deamido-NAD+:ammonia ligase (AMP-forming) | Adenosine 5-triphosphate + Deamino-NAD+ + Ammonia + 0.44804 prot_standard -> Adenosine 5-monophosphate + Diphosphate, Pyrophosphate + H+, proton + Nicotinamide adenine dinucleotide | chloroplast | 6.3.1.5, 6.3.5.1 | - | -

Genes: ATBla_1_5G49180, ATBla_1_5G22680